Fructose and mannose metabolism in Lacticaseibacillus rhamnosus
Subsystem of Lactobacillus rhamnosus strain Lrh23 (Tjmoutinho/Lactobacillus), a genome-scale metabolic model of Lacticaseibacillus rhamnosus. It holds 9 reactions and 17 genes.
The model file names no subsystems; reactions are grouped by the subsystem or pathway that their identifiers have in BiGG, VMH, KEGG or MetaCyc, so a group may be only a fragment of its pathway.

1. rxn02313, EC 1.1.1.-
   NADPH + H+ + L-Sorbose 1P ⇌ NADP + Sorbitol 6-phosphate  (cytosol)
   Genes: 47715_._143_._peg_._2394

2. ATP:6-deoxy-L-galactose 1-phosphotransferase, EC 2.7.1.52
   ATP + L-Fucose ⇌ ADP + H+ + L-Fucose 1-phosphate  (cytosol)
   Genes: 47715_._143_._peg_._904

3. ATP:D-fructose 1-phosphotransferase, EC 2.7.1.3
   ATP + D-Fructose ⇌ ADP + H+ + D-fructose-1-phosphate  (cytosol)
   Genes: 47715_._143_._peg_._2967

4. ATP:D-fructose-1-phosphate 6-phosphotransferase, EC 2.7.1.56
   ATP + D-fructose-1-phosphate ⇌ ADP + H+ + D-fructose-1,6-bisphosphate  (cytosol)
   Genes: ((47715_._143_._peg_._536 or 47715_._143_._peg_._9) and 47715_._143_._peg_._904) or 47715_._143_._peg_._522

5. D-Fructose 1-phosphate D-glyceraldehyde-3-phosphate-lyase, EC 4.1.2.13
   D-fructose-1-phosphate ⇌ Glycerone-phosphate + D-Glyceraldehyde  (cytosol)
   Genes: 47715_._143_._peg_._1582 or 47715_._143_._peg_._2366 or 47715_._143_._peg_._2387 or 47715_._143_._peg_._2884

6. L-Rhamnulose-1-phosphate lactaldehyde-lyase, EC 4.1.2.19
   L-Rhamnulose 1-phosphate ⇌ Glycerone-phosphate + L-Lactaldehyde  (cytosol)
   Genes: (47715_._143_._peg_._1932 or 47715_._143_._peg_._28) or 47715_._143_._peg_._1595

7. L-Rhamnose ketol-isomerase, EC 5.3.1.14
   L-Rhamnose ⇌ L-Rhamnulose  (cytosol)
   Genes: 47715_._143_._peg_._29 or 47715_._143_._peg_._29

8. ATP:L-rhamnulose 1-phosphotransferase, EC 2.7.1.5
   ATP + L-Rhamnulose ⇌ ADP + H+ + L-Rhamnulose 1-phosphate  (cytosol)
   Genes: 47715_._143_._peg_._31 or 47715_._143_._peg_._2401

9. D-Mannose 6-phosphate 1,6-phosphomutase, EC 5.4.2.8
   D-mannose-6-phosphate ⇌ D-Mannose1-phosphate  (cytosol)
   Genes: 47715_._143_._peg_._332